One subsystem of The Consensus Genome-Scale Metabolic Model of Yeast (hongzhonglu/digital_cell_course), a genome-scale metabolic model of Saccharomyces cerevisiae S288C: 205 reactions and 90 genes (part 1 of 2).

1. ATPase, cytosolic, EC 3.6.1.5, 3.6.3.6
   ATP [cytoplasm] + H2O [cytoplasm] -> ADP [cytoplasm] + H+ [extracellular] + phosphate [cytoplasm]
   Genes: (PMP1 [YCR024C-A] and PMP2 [YEL017C-A] and PMA1 [YGL008C]) or (PMP1 [YCR024C-A] and PMP2 [YEL017C-A] and PMA2 [YPL036W]) or YND1 [YER005W]
   Evidence: PMID 10409709

2. (R,R)-butanediol transport
   (R,R)-2,3-butanediol [cytoplasm] <-> (R,R)-2,3-butanediol [extracellular]
   Evidence: PMID 10938079

3. 2-methylbutyl transport
   2-methylbutyl acetate [cytoplasm] -> 2-methylbutyl acetate [extracellular]
   Evidence: PMID 10653746

4. 4-aminobutyrate transport
   gamma-aminobutyrate [extracellular] + H+ [extracellular] -> gamma-aminobutyrate [cytoplasm] + H+ [cytoplasm]
   Genes: UGA4 [YDL210W] or PUT4 [YOR348C]

5. 5-formyltetrahydrofolic acid transport
   5-formyltetrahydrofolic acid [extracellular] <-> 5-formyltetrahydrofolic acid [cytoplasm]
   Evidence: PMID 8573145

6. 8-Amino-7-oxononanoate transport
   8-amino-7-oxononanoate [extracellular] + H+ [extracellular] <-> 8-amino-7-oxononanoate [cytoplasm] + H+ [cytoplasm]
   Genes: BIO5 [YNR056C]
   Evidence: PMID 10333520

7. acetic ester transport
   ethyl acetate [cytoplasm] -> ethyl acetate [extracellular]
   Evidence: PMID 10653746

8. ammonia transport
   ammonium [extracellular] <-> ammonium [cytoplasm]
   Genes: ATO3 [YDR384C] or MEP1 [YGR121C] or MEP2 [YNL142W] or MEP3 [YPR138C]
   Evidence: PMID 12966084

9. biotin uptake
   biotin [extracellular] + H+ [extracellular] -> biotin [cytoplasm] + H+ [cytoplasm]
   Genes: VHT1 [YGR065C]

10. D-fructose transport
   D-fructose [extracellular] -> D-fructose [cytoplasm]
   Genes: HXT15 [YDL245C] or HXT7 [YDR342C] or HXT6 [YDR343C] or HXT3 [YDR345C] or HXT13 [YEL069C] or HXT10 [YFL011W] or HXT4 [YHR092C] or HXT1 [YHR094C] or HXT5 [YHR096C] or HXT8 [YJL214W] or HXT9 [YJL219W] or HXT16 [YJR158W] or HXT2 [YMR011W] or HXT17 [YNR072W] or HXT11 [YOL156W]
   Note: equation curated (Issue #332)

11. D-mannose transport
   D-mannose [extracellular] + H+ [extracellular] -> D-mannose [cytoplasm] + H+ [cytoplasm]
   Genes: HXT15 [YDL245C] or HXT7 [YDR342C] or HXT1 [YHR094C] or HXT6 [YDR343C] or HXT3 [YDR345C] or HXT13 [YEL069C] or HXT10 [YFL011W] or HXT5 [YHR096C] or HXT8 [YJL214W] or HXT9 [YJL219W] or HXT16 [YJR158W] or HXT17 [YNR072W] or HXT11 [YOL156W]

12. folic acid transport
   folate [extracellular] <-> folate [cytoplasm]
   Evidence: PMID 15215118

13. glucose transport
   D-glucose [extracellular] -> D-glucose [cytoplasm]
   Genes: HXT15 [YDL245C] or MPH2 [YDL247W] or HXT7 [YDR342C] or HXT6 [YDR343C] or HXT3 [YDR345C] or STL1 [YDR536W] or HXT13 [YEL069C] or HXT10 [YFL011W] or HXT4 [YHR092C] or HXT1 [YHR094C] or HXT5 [YHR096C] or HXT8 [YJL214W] or HXT9 [YJL219W] or HXT16 [YJR158W] or MPH3 [YJR160C] or GAL2 [YLR081W] or HXT2 [YMR011W] or HXT17 [YNR072W] or HXT11 [YOL156W] or CIN10 [YDR387C]
   Evidence: PMID 10618490

14. glycine transport
   H+ [extracellular] + L-glycine [extracellular] <-> H+ [cytoplasm] + L-glycine [cytoplasm]
   Genes: AGP1 [YCL025C] or GAP1 [YKR039W] or TAT2 [YOL020W] or PUT4 [YOR348C] or DIP5 [YPL265W]
   Evidence: PMID 9573211

15. inositol transport
   H+ [extracellular] + myo-inositol [extracellular] -> H+ [cytoplasm] + myo-inositol [cytoplasm]
   Genes: ITR1 [YDR497C] or ITR2 [YOL103W]

16. iron (II) transport
   iron(2+) [extracellular] -> iron(2+) [cytoplasm]
   Genes: FET4 [YMR319C] or FET3 [YMR058W]
   Evidence: PMID 9115232

17. isoamyl acetate transport
   isoamyl acetate [cytoplasm] -> isoamyl acetate [extracellular]
   Evidence: PMID 10653746

18. isobutyl acetate transport
   isobutyl acetate [cytoplasm] -> isobutyl acetate [extracellular]
   Evidence: PMID 10653746

19. L-alanine transport
   H+ [extracellular] + L-alanine [extracellular] <-> H+ [cytoplasm] + L-alanine [cytoplasm]
   Genes: AGP1 [YCL025C] or GAP1 [YKR039W] or PUT4 [YOR348C] or DIP5 [YPL265W]
   Evidence: PMID 7495881, 9489675

20. L-arganine transport
   H+ [extracellular] + L-arginine [extracellular] <-> H+ [cytoplasm] + L-arginine [cytoplasm]
   Genes: CAN1 [YEL063C] or GAP1 [YKR039W] or ALP1 [YNL270C]

21. L-asparagine transport
   H+ [extracellular] + L-asparagine [extracellular] <-> H+ [cytoplasm] + L-asparagine [cytoplasm]
   Genes: AGP1 [YCL025C] or GNP1 [YDR508C] or GAP1 [YKR039W] or DIP5 [YPL265W]
   Evidence: PMID 8660458

22. L-aspartate transport
   H+ [extracellular] + L-aspartate [extracellular] <-> H+ [cytoplasm] + L-aspartate [cytoplasm]
   Genes: AGP3 [YFL055W] or GAP1 [YKR039W] or DIP5 [YPL265W]

23. L-cystine transport
   H+ [extracellular] + L-cysteine [extracellular] <-> H+ [cytoplasm] + L-cysteine [cytoplasm]
   Genes: BAP2 [YBR068C] or TAT1 [YBR069C] or AGP1 [YCL025C] or BAP3 [YDR046C] or GNP1 [YDR508C] or GAP1 [YKR039W] or TAT2 [YOL020W]
   Evidence: PMID 9573211

24. L-glutamate transport
   H+ [extracellular] + L-glutamate [extracellular] <-> H+ [cytoplasm] + L-glutamate [cytoplasm]
   Genes: AGP1 [YCL025C] or AGP3 [YFL055W] or GAP1 [YKR039W] or DIP5 [YPL265W]

25. L-glutamine transport
   H+ [extracellular] + L-glutamine [extracellular] <-> H+ [cytoplasm] + L-glutamine [cytoplasm]
   Genes: AGP1 [YCL025C] or GNP1 [YDR508C] or GAP1 [YKR039W] or DIP5 [YPL265W]

26. L-histidine transport
   H+ [extracellular] + L-histidine [extracellular] <-> H+ [cytoplasm] + L-histidine [cytoplasm]
   Genes: TAT1 [YBR069C] or HIP1 [YGR191W] or GAP1 [YKR039W]

27. L-isoleucine transport
   H+ [extracellular] + L-isoleucine [extracellular] <-> H+ [cytoplasm] + L-isoleucine [cytoplasm]
   Genes: BAP2 [YBR068C] or TAT1 [YBR069C] or AGP1 [YCL025C] or BAP3 [YDR046C] or GAP1 [YKR039W]

28. L-leucine transport
   H+ [extracellular] + L-leucine [extracellular] <-> H+ [cytoplasm] + L-leucine [cytoplasm]
   Genes: BAP2 [YBR068C] or TAT1 [YBR069C] or AGP1 [YCL025C] or BAP3 [YDR046C] or GNP1 [YDR508C] or GAP1 [YKR039W]

29. L-methionine transport
   H+ [extracellular] + L-methionine [extracellular] <-> H+ [cytoplasm] + L-methionine [cytoplasm]
   Genes: BAP2 [YBR068C] or AGP1 [YCL025C] or BAP3 [YDR046C] or GNP1 [YDR508C] or MUP1 [YGR055W] or MUP3 [YHL036W] or GAP1 [YKR039W]

30. L-phenylalanine transport
   H+ [extracellular] + L-phenylalanine [extracellular] <-> H+ [cytoplasm] + L-phenylalanine [cytoplasm]
   Genes: BAP2 [YBR068C] or AGP1 [YCL025C] or BAP3 [YDR046C] or GAP1 [YKR039W] or TAT2 [YOL020W]

31. L-proline transport
   H+ [extracellular] + L-proline [extracellular] <-> H+ [cytoplasm] + L-proline [cytoplasm]
   Genes: GAP1 [YKR039W] or PUT4 [YOR348C]

32. L-serine transport
   H+ [extracellular] + L-serine [extracellular] <-> H+ [cytoplasm] + L-serine [cytoplasm]
   Genes: AGP1 [YCL025C] or GNP1 [YDR508C] or AGP3 [YFL055W] or GAP1 [YKR039W] or DIP5 [YPL265W] or TMS1 [YDR105C]

33. L-threonine transport
   H+ [extracellular] + L-threonine [extracellular] <-> H+ [cytoplasm] + L-threonine [cytoplasm]
   Genes: AGP1 [YCL025C] or GNP1 [YDR508C] or GAP1 [YKR039W]
   Evidence: PMID 9489675

34. L-tryptophan transport
   H+ [extracellular] + L-tryptophan [extracellular] <-> H+ [cytoplasm] + L-tryptophan [cytoplasm]
   Genes: BAP2 [YBR068C] or TAT1 [YBR069C] or BAP3 [YDR046C] or GAP1 [YKR039W] or TAT2 [YOL020W]
   Evidence: PMID 9573211

35. L-tyrosine transport
   H+ [extracellular] + L-tyrosine [extracellular] <-> H+ [cytoplasm] + L-tyrosine [cytoplasm]
   Genes: BAP2 [YBR068C] or TAT1 [YBR069C] or AGP1 [YCL025C] or BAP3 [YDR046C] or GAP1 [YKR039W] or TAT2 [YOL020W]

36. L-valine transport
   H+ [extracellular] + L-valine [extracellular] <-> H+ [cytoplasm] + L-valine [cytoplasm]
   Genes: BAP2 [YBR068C] or TAT1 [YBR069C] or AGP1 [YCL025C] or BAP3 [YDR046C] or GAP1 [YKR039W]

37. maltose transport
   H+ [extracellular] + maltose [extracellular] -> H+ [cytoplasm] + maltose [cytoplasm]
   Genes: MAL31 [YBR298C] or MPH2 [YDL247W] or MAL11 [YGR289C] or MPH3 [YJR160C]
   Evidence: PMID 7483839

38. pantothenate transport
   (R)-pantothenate [extracellular] + H+ [extracellular] <-> (R)-pantothenate [cytoplasm] + H+ [cytoplasm]
   Genes: FEN2 [YCR028C]

39. phenethyl acetate transport
   phenethyl acetate [cytoplasm] -> phenethyl acetate [extracellular]
   Evidence: PMID 10653746

40. phosphate transport
   H+ [extracellular] + phosphate [extracellular] <-> H+ [cytoplasm] + phosphate [cytoplasm]
   Genes: PHO89 [YBR296C] or PHO87 [YCR037C] or PHO90 [YJL198W] or PHO84 [YML123C] or PHO91 [YNR013C]

41. potassium transport
   H+ [extracellular] + potassium [extracellular] <-> H+ [cytoplasm] + potassium [cytoplasm]
   Genes: NHX1 [YDR456W] or TRK1 [YJL129C]
   Evidence: PMID 3043197

42. putrescine transport
   H+ [cytoplasm] + putrescine [extracellular] <-> H+ [extracellular] + putrescine [cytoplasm]
   Genes: TPO1 [YLL028W] or TPO4 [YOR273C]
   Evidence: PMID 9920864

43. sodium proton antiporter
   H+ [extracellular] + sodium [cytoplasm] <-> H+ [cytoplasm] + sodium [extracellular]
   Genes: NHX1 [YDR456W] or NHA1 [YLR138W]

44. spermidine transport
   H+ [cytoplasm] + spermidine [extracellular] <-> H+ [extracellular] + spermidine [cytoplasm]
   Genes: AGP2 [YBR132C] or DUR3 [YHL016C] or GAP1 [YKR039W] or TPO1 [YLL028W] or TPO4 [YOR273C] or SAM3 [YPL274W]
   Evidence: PMID 17218313, 9920864

45. spermine transport
   H+ [cytoplasm] + spermine [extracellular] <-> H+ [extracellular] + spermine [cytoplasm]
   Genes: TPO2 [YGR138C] or TPO1 [YLL028W] or TPO4 [YOR273C] or TPO3 [YPR156C]
   Evidence: PMID 9920864

46. sulfate uniport
   sulphate [extracellular] -> sulphate [cytoplasm]
   Genes: SUL1 [YBR294W] or SUL2 [YLR092W]

47. taurine transport
   taurine [cytoplasm] <-> taurine [extracellular]
   Evidence: PMID 8293962

48. water diffusion
   H2O [extracellular] <-> H2O [cytoplasm]
   Genes: AQY2 [YLL052C] or AQY1 [YPR192W]
   Evidence: PMID 9765289

49. 2-isopropylmalate transport
   2-isopropylmalate [cytoplasm] <-> 2-isopropylmalate [extracellular]

50. 2-methyl-1-butanol transport
   2-methylbutanol [cytoplasm] <-> 2-methylbutanol [extracellular]

51. 2-methylbutanal transport
   2-methylbutanal [cytoplasm] <-> 2-methylbutanal [extracellular]

52. 2-methylpropanal transport
   isobutyraldehyde [cytoplasm] <-> isobutyraldehyde [extracellular]

53. 2-phenylethanol transport
   2-phenylethanol [extracellular] <-> 2-phenylethanol [cytoplasm]

54. 3-methyl-oxopentanoate trasport
   (S)-3-methyl-2-oxopentanoate [extracellular] <-> (S)-3-methyl-2-oxopentanoate [cytoplasm]

55. 3-methylbutanal transport
   3-methylbutanal [cytoplasm] <-> 3-methylbutanal [extracellular]
   Note: MetaNetX ID curated (PR #220)

56. 4-aminobenzoate transport
   4-aminobenzoate [cytoplasm] <-> 4-aminobenzoate [extracellular]

57. 7,8-diaminononanoate transport
   7,8-diaminononanoate [extracellular] <-> 7,8-diaminononanoate [cytoplasm]

58. acetaldehyde transport
   acetaldehyde [extracellular] <-> acetaldehyde [cytoplasm]

59. citrate transport
   citrate [extracellular] <-> citrate [cytoplasm]

60. CO2 transport
   carbon dioxide [cytoplasm] <-> carbon dioxide [extracellular]

61. D-glucosamine 6-phosphate uniport
   alpha-D-glucosamine 6-phosphate [extracellular] <-> alpha-D-glucosamine 6-phosphate [cytoplasm]

62. deoxyadenosine transport
   2'-deoxyadenosine [extracellular] -> 2'-deoxyadenosine [cytoplasm]

63. deoxycytidine transport
   deoxycytidine [extracellular] -> deoxycytidine [cytoplasm]

64. deoxyguanosine transport
   2'-deoxyguanosine [extracellular] -> 2'-deoxyguanosine [cytoplasm]

65. deoxyinosine transport
   2'-deoxyinosine [extracellular] -> 2'-deoxyinosine [cytoplasm]

66. dTTP uniport
   dTTP [extracellular] <-> dTTP [cytoplasm]

67. ethanol transport
   ethanol [cytoplasm] <-> ethanol [extracellular]

68. myristate (n-C14:0) transport
   myristate [extracellular] <-> myristate [cytoplasm]

69. formate transport
   fumarate [extracellular] <-> fumarate [cytoplasm]

70. glycoaldehyde transport
   glycolaldehyde [extracellular] <-> glycolaldehyde [cytoplasm]

71. guanosine transport
   guanosine [extracellular] -> guanosine [cytoplasm]

72. H+ diffusion
   H+ [extracellular] -> H+ [cytoplasm]

73. hypoxanthine transport
   hypoxanthine [extracellular] <-> hypoxanthine [cytoplasm]

74. indole-3-acetaldehyde transport
   indol-3-ylacetaldehyde [cytoplasm] <-> indol-3-ylacetaldehyde [extracellular]

75. inosine transport
   inosine [extracellular] -> inosine [cytoplasm]

76. isoamyl alcohol transport
   isoamylol [cytoplasm] <-> isoamylol [extracellular]

77. isobutyl alcohol transport
   isobutanol [cytoplasm] <-> isobutanol [extracellular]

78. L-arabinitol transport
   L-arabinitol [extracellular] <-> L-arabinitol [cytoplasm]

79. L-homoserine transport
   L-homoserine [extracellular] <-> L-homoserine [cytoplasm]

80. L-malate transport
   (S)-malate [extracellular] <-> (S)-malate [cytoplasm]

81. alpha-ketoglutarate/malate transporter
   (S)-malate [extracellular] + 2-oxoglutarate [cytoplasm] <-> (S)-malate [cytoplasm] + 2-oxoglutarate [extracellular]

82. 2-oxoglutarate transport
   2-oxoglutarate [extracellular] <-> 2-oxoglutarate [cytoplasm]

83. L-sorbose transport
   L-sorbose [extracellular] <-> L-sorbose [cytoplasm]
   Genes: HXT15 [YDL245C] or HXT7 [YDR342C] or HXT6 [YDR343C] or HXT3 [YDR345C] or HXT13 [YEL069C] or HXT10 [YFL011W] or HXT4 [YHR092C] or HXT5 [YHR096C] or HXT8 [YJL214W] or HXT9 [YJL219W] or HXT16 [YJR158W] or HXT17 [YNR072W] or HXT11 [YOL156W]

84. NMN transport
   NMN [extracellular] -> NMN [cytoplasm]

85. O2 transport
   oxygen [extracellular] <-> oxygen [cytoplasm]

86. oxaloacetate transport
   oxaloacetate [cytoplasm] <-> oxaloacetate [extracellular]

87. PAP uniport
   adenosine 3',5'-bismonophosphate [extracellular] <-> adenosine 3',5'-bismonophosphate [cytoplasm]

88. phenylacetaldehyde transport
   phenylacetaldehyde [cytoplasm] <-> phenylacetaldehyde [extracellular]

89. succinate transport
   succinate [extracellular] <-> succinate [cytoplasm]

90. thymidine transport
   thymidine [extracellular] <-> thymidine [cytoplasm]

91. tryptophol transport
   tryptophol [cytoplasm] <-> tryptophol [extracellular]

92. xanthine transport
   9H-xanthine [extracellular] <-> 9H-xanthine [cytoplasm]

93. xanthosine transport
   xanthosine [extracellular] -> xanthosine [cytoplasm]

94. xylitol transport
   xylitol [extracellular] <-> xylitol [cytoplasm]
   Genes: HXT15 [YDL245C] or FPS1 [YLL043W]

95. 14-demethyllanosterol transport
   14-demethyllanosterol [extracellular] <-> 14-demethyllanosterol [cytoplasm]

96. ergosta-5,7,22,24(28)-tetraen-3beta-ol transport
   ergosta-5,7,22,24(28)-tetraen-3beta-ol [extracellular] <-> ergosta-5,7,22,24(28)-tetraen-3beta-ol [cytoplasm]

97. octanoate (n-C8:0) transport
   octanoate [extracellular] <-> octanoate [cytoplasm]

98. decanoate (n-C10:0) transport
   decanoate [extracellular] <-> decanoate [cytoplasm]

99. Sodium transport ATPase 5 (EC 3.6.3.7)
   ATP [cytoplasm] + H2O [cytoplasm] + sodium [cytoplasm] -> ADP [cytoplasm] + H+ [cytoplasm] + phosphate [cytoplasm] + sodium [extracellular]
   Genes: ENA5 [YDR038C] or ENA2 [YDR039C] or ENA1 [YDR040C]
   Note: added after new annotation (PR #142)

100. Protein PNS1 (pH nine-sensitive protein 1)
   choline [cytoplasm] <-> choline [extracellular]
   Genes: PNS1 [YOR161C]
   Note: added after new annotation (PR #142)

101. glycerol 2-phosphate(2-) transport
   glycerol 2-phosphate(2-) [extracellular] <-> glycerol 2-phosphate(2-) [cytoplasm]
   Note: added after the Biolog update (PR #149); bigg:GLYC2Ptex;glycerol 2-phosphate(2-)_P Source | MetaNetX ID curated (PR #220)

102. L-Threonine phosphate transport in via proton symport
   H+ [extracellular] + O-phospho-L-threonine [extracellular] <-> H+ [cytoplasm] + O-phospho-L-threonine [cytoplasm]
   Note: added after the Biolog update (PR #149); seed:rxn11407;O-phospho-L-threonine_P Source

103. Guanosine transport via proton symport
   H+ [extracellular] + guanosine 2'-monophosphate [extracellular] <-> H+ [cytoplasm] + guanosine 2'-monophosphate [cytoplasm]
   Note: added after the Biolog update (PR #149); guanosine 2'-monophosphate_P Source

104. Guanosine transport via proton symport(for 3'-GMP)
   H+ [extracellular] + 3'-GMP [extracellular] <-> H+ [cytoplasm] + 3'-GMP [cytoplasm]
   Note: added after the Biolog update (PR #149); 3'-GMP_P Source

105. 2-Phosphoglycolate transport in/out via proton symport
   H+ [extracellular] + 2-phosphoglycolate [extracellular] <-> H+ [cytoplasm] + 2-phosphoglycolate [cytoplasm]
   Note: added after the Biolog update (PR #149); seed:rxn05473;2-phosphoglycolate_P Source

106. cysteamine S-phosphate transport via proton symport
   cysteamine S-phosphate [extracellular] <-> cysteamine S-phosphate [cytoplasm]
   Note: added after the Biolog update (PR #149); cysteamine S-phosphate_P Source

107. 2-aminobutyrate transport
   H+ [extracellular] + 2-aminobutanoate [extracellular] <-> H+ [cytoplasm] + 2-aminobutanoate [cytoplasm]
   Note: added after the Biolog update (PR #149); 2-aminobutanoate_N Source

108. Uridine 2'-phosphate transport in via proton symport
   H+ [extracellular] + uridine 2'-phosphate [extracellular] <-> H+ [cytoplasm] + uridine 2'-phosphate [cytoplasm]
   Note: added after the Biolog update (PR #149); seed:rxn11403;uridine 2'-phosphate_P Source

109. 3'-UMP transport in via proton symport
   H+ [extracellular] + 3'-UMP [extracellular] <-> H+ [cytoplasm] + 3'-UMP [cytoplasm]
   Note: added after the Biolog update (PR #149); seed:rxn05480;3'-UMP_P Source

110. Gly-Met transport via proton symport
   H+ [extracellular] + Gly-Met [extracellular] <-> H+ [cytoplasm] + Gly-Met [cytoplasm]
   Genes: DAL5 [YJR152W] or PTR2 [YKR093W]
   Note: added after the Biolog update (PR #149); seed:rxn12552;Gly-Met_N Source

111. N-phosphocreatine transport
   H+ [extracellular] + N-phosphocreatine [extracellular] <-> H+ [cytoplasm] + N-phosphocreatine [cytoplasm]
   Note: added after the Biolog update (PR #149); N-phosphocreatine_P Source

112. creatinine transport
   H+ [extracellular] + creatinine [extracellular] <-> H+ [cytoplasm] + creatinine [cytoplasm]
   Note: added after the Biolog update (PR #149); N-phosphocreatine_P Source

113. L-arginine phosphate transport in/out via proton symport
   H+ [extracellular] + N(omega)-phospho-L-arginine [extracellular] <-> H+ [cytoplasm] + N(omega)-phospho-L-arginine [cytoplasm]
   Note: added after the Biolog update (PR #149); seed:rxn05502;N(omega)-phospho-L-arginine_P Source

114. Tripolyphosphate transport in via proton symport
   H+ [extracellular] + triphosphate [extracellular] <-> H+ [cytoplasm] + triphosphate [cytoplasm]
   Note: added after the Biolog update (PR #149); seed:rxn05717;triphosphate_P Source

115. Cytidine- 2'- Monophosphate transport in via proton symport
   H+ [extracellular] + cytidine 2'-phosphate [extracellular] <-> H+ [cytoplasm] + cytidine 2'-phosphate [cytoplasm]
   Note: added after the Biolog update (PR #149); seed:rxn05724;cytidine 2'-phosphate_P Source

116. 2',3'-Cyclic UMP transport in via proton symport
   H+ [extracellular] + 2',3'-cyclic UMP [extracellular] <-> H+ [cytoplasm] + 2',3'-cyclic UMP [cytoplasm]
   Note: added after the Biolog update (PR #149); seed:rxn11402;2',3'-cyclic UMP_P Source

117. 3-Sulfino-L-alanine transport via proton antiport
   H+ [extracellular] + 3-sulfino-L-alanine [extracellular] <-> H+ [cytoplasm] + 3-sulfino-L-alanine [cytoplasm]
   Note: added after the Biolog update (PR #149); seed:rxn12567;3-sulfino-L-alanine_S Source

Subsystem: Transport [c, e]